Propanoate metabolism in Gardnerella vaginalis
Subsystem of 2702.446 (emmamglass/bacterialvaginosis_interactions), a genome-scale metabolic model of Gardnerella vaginalis. It holds 4 reactions and 4 genes.
The model file names no subsystems; reactions are grouped by the subsystem or pathway that their identifiers have in BiGG, VMH, KEGG or MetaCyc, so a group may be only a fragment of its pathway.
The model names genes by KEGG entries, such as gva:HMPREF0424_0623. These are probably homologs, not this organism's own genes.

1. ATP:propanoate phosphotransferase, EC 2.7.2.1, 2.7.2.15
   ATP + Propionate <-> ADP + Propionyl phosphate  (cytosol)
   Genes: gva:HMPREF0424_0623

2. PTAALT-RXN, EC 2.3.1.-, 2.3.1.222, 2.3.1.8
   Phosphate + Propionyl-CoA <-> CoA + Propionyl phosphate  (cytosol)
   Genes: gva:HMPREF0424_0624

3. 2-Hydroxybutyrate:NAD+ oxidoreductase, EC 1.1.1.27
   2-Hydroxybutyrate + NAD <-> NADH + H+ + 2-Oxobutyrate  (cytosol)
   Genes: gva:HMPREF0424_0663

4. 2-Oxobutanoate formate lyase, EC 2.3.1.-, 2.3.1.54
   2-Oxobutyrate + CoA <-> Propionyl-CoA + Formate  (cytosol)
   Genes: gva:HMPREF0424_0886